Porphyrin and chlorophyll metabolism in an organism or community that the file does not name
Subsystem of ModelinRefCondition_ribflv_c (bgoli/cbmpy-dev), a genome-scale metabolic model of an organism or community that the file does not name. It holds 19 reactions.
The model file names no subsystems; reactions are grouped by the subsystem or pathway that their identifiers have in BiGG, VMH, KEGG or MetaCyc, so a group may be only a fragment of its pathway.

1. precorrin-6A reductase, EC 1.3.1.54
   H+ + NADPH + Precorrin 6A => NADP+ + Precorrin 6B  (cytosol)

2. precorrin-6Y C5,15-methyltransferase (decarboxylating), EC 2.1.1.132
   2 S-Adenosyl-L-methionine + Precorrin 6B => 2 H+ + CO2 + 2 S-Adenosyl-L-homocysteine + Precorrin 8  (cytosol)

3. Hydrogenobyrinate  <=> Hydrogenobyrinate a,c diamide
   2 ATP + H2O + 2 L-Glutamine + Reduced ferredoxin + Hydrogenobyrinate => 2 ADP + H+ + Diphosphate + 2 L-Glutamate + Oxidized ferredoxin + Hydrogenobyrinate a,c diamide  (cytosol)

4. chlorophyll a synthase, EC 2.5.1.62
   H+ + Chlorophyllide a + Phytyl diphosphate => Diphosphate + Chlorophyll a  (cytosol)

5. precorrin-2 C20-methyltransferase, EC 2.1.1.130
   S-Adenosyl-L-methionine + dihydrosirohydrochlorin => H+ + S-Adenosyl-L-homocysteine + Precorrin 3 A  (cytosol)

6. Precorrin 3A + Oxygen <=> Precorrin 3B
   H+ + 0.5 O2 + Precorrin 3 A => Precorrin 3B  (cytosol)

7. precorrin-3B C17-methyltransferase, EC 2.1.1.131
   S-Adenosyl-L-methionine + Precorrin 3B => 3 H+ + S-Adenosyl-L-homocysteine + Precorrin 4  (cytosol)

8. precorrin-4 C11-methyltransferase, EC 2.1.1.133
   S-Adenosyl-L-methionine + Precorrin 4 => H+ + S-Adenosyl-L-homocysteine + Precorrin 5  (cytosol)

9. cob(I)yrinic acid a,c-diamide adenosyltransferase, EC 2.5.1.17
   ATP + H+ + Cob(I)yrinate a,c diamide => Adenosyl cobyrinate diamide + Inorganic triphosphate  (cytosol)

10. uroporphyrinogen decarboxylase (uroporphyrinogen I), EC 4.1.1.37
   4 H+ + Uroporphyrinogen I => 4 CO2 + Coproporphyrinogen I  (cytosol)

11. Mg-protoporphyrin IX magnesium-lyase, EC 6.6.1.1
   ATP + H2O + Protoporphyrin + magnesium <=> ADP + 3 H+ + Phosphate + Magnesium protoporphyrin  (cytosol)

12. S-adenosyl-L-methionine_magnesium-protoporphyrin-IX O-methyltransferase, EC 2.1.1.11
   S-Adenosyl-L-methionine + Magnesium protoporphyrin => S-Adenosyl-L-homocysteine + Magnesium protoporphyrin monomethyl ester  (cytosol)

13. magnesium-protoporphyrin-IX 13-monomethyl ester,NADPH_h2o oxidoreductase (hydroxylating)
   H2O + NADP+ + Magnesium protoporphyrin monomethyl ester => H+ + NADPH + 13(1)-Hydroxy-magnesium-protoporphyrin IX 13-monomethyl ester  (cytosol)

14. magnesium-protoporphyrin-IX 13-monomethyl ester,NADPH_oxygen oxidoreductase (hydroxylating), EC 1.14.13.81
   H+ + O2 + NADPH + 13(1)-Hydroxy-magnesium-protoporphyrin IX 13-monomethyl ester => 2 H2O + NADP+ + 13(1)-Oxo-magnesium-protoporphyrin IX 13-monomethyl ester  (cytosol)

15. magnesium-protoporphyrin-IX 13-monomethyl ester NADPH_oxygen oxidoreductase (hydroxylating), EC 1.14.13.81
   H+ + O2 + NADPH + 13(1)-Oxo-magnesium-protoporphyrin IX 13-monomethyl ester => 2 H2O + NADP+ + Divinylprotochlorophyllide  (cytosol)

16. divinyl protochlorophyllide a 8-vinyl-reductase, EC 1.3.1.75
   H+ + NADPH + Divinylprotochlorophyllide => NADP+ + Protochlorophyllide  (cytosol)

17. magnesium-protoporphyrin-IX 13-monomethyl ester,NADPH
   NADP+ + 13(1)-Oxo-magnesium-protoporphyrin IX 13-monomethyl ester => H+ + NADPH + Divinylprotochlorophyllide  (cytosol)

18. magnesium-protoporphyrin-IX 13-monomethyl ester,NADPH
   NADP+ + 13(1)-Hydroxy-magnesium-protoporphyrin IX 13-monomethyl ester => H+ + NADPH + 13(1)-Oxo-magnesium-protoporphyrin IX 13-monomethyl ester  (cytosol)

19. magnesium-protoporphyrin-IX 13-monomethyl ester,NADPH_oxygen oxidoreductase (hydroxylating), EC 1.14.13.81
   H+ + O2 + NADPH + Magnesium protoporphyrin monomethyl ester => H2O + NADP+ + 13(1)-Hydroxy-magnesium-protoporphyrin IX 13-monomethyl ester  (cytosol)